# Cardiolipin Biosynthesis CL(a-13:0/i-22:0/a-15:0/i-22:0)[rac] (SMP0487837)

Organism: Homo sapiens
Category: Metabolite Pathway / Metabolic

## Summary
Cardiolipin (CL) is an important component of the inner mitochondrial membrane where it constitutes about 20% of the total lipid composition. It is essential for the optimal function of numerous enzymes that are involved in mitochondrial energy metabolism (Wikipedia). Cardiolipin biosynthesis occurs mainly in the mitochondria, but there also exists an alternative synthesis route for CDP-diacylglycerol that takes place in the endoplasmic reticulum. This second route may supplement this pathway. All membrane-localized enzymes are coloured dark green in the image. First, dihydroxyacetone phosphate (or glycerone phosphate) from glycolysis is used by the cytosolic enzyme glycerol-3-phosphate dehydrogenase [NAD(+)] to synthesize sn-glycerol 3-phosphate. Second, the mitochondrial outer membrane enzyme glycerol-3-phosphate acyltransferase esterifies an acyl-group to the sn-1 position of sn-glycerol 3-phosphate to form 1-acyl-sn-glycerol 3-phosphate (lysophosphatidic acid or LPA). Third, the enzyme 1-acyl-sn-glycerol-3-phosphate acyltransferase converts LPA into phosphatidic acid (PA or 1,2-diacyl-sn-glycerol 3-phosphate) by esterifying an acyl-group to the sn-2 position of the glycerol backbone. PA is then transferred to the inner mitochondrial membrane to continue cardiolipin synthesis. Fourth, magnesium-dependent phosphatidate cytidylyltransferase catalyzes the conversion of PA into CDP-diacylglycerol. Fifth, CDP-diacylglycerol--glycerol-3-phosphate 3-phosphatidyltransferase synthesizes phosphatidylglycerophosphate (PGP). Sixth, phosphatidylglycerophosphatase and protein-tyrosine phosphatase dephosphorylates PGP to form phosphatidylglycerol (PG). Last, cardiolipin synthase catalyzes the synthesis of cardiolipin by transferring a phosphatidyl group from a second CDP-diacylglycerol to PG. It requires a divalent metal cation cofactor.

## Proteins
Glycerol-3-phosphate dehydrogenase [NAD(+)], cytoplasmic (GPD1, P21695); 1-Acyl-sn-glycerol-3-phosphate acyltransferase epsilon (AGPAT5, Q9NUQ2); Phosphatidate cytidylyltransferase 2 (CDS2, O95674); CDP-diacylglycerol--glycerol-3-phosphate 3-phosphatidyltransferase, mitochondrial (PGS1, Q32NB8); Phosphatidylglycerophosphatase and protein-tyrosine phosphatase 1 (PTPMT1, Q8WUK0); Cardiolipin synthase (CRLS1, Q9UJA2); Glycerol-3-phosphate acyltransferase

## Genes in the diagram
GPAM

## Metabolites
Anteisotridecanoyl-CoA; CDP-DG(a-13:0/i-22:0); CDP-DG(a-15:0/i-22:0); Coenzyme A; Cytidine monophosphate; Cytidine triphosphate; Dihydroxyacetone phosphate; Glycerol 3-phosphate; Hydrogen Ion; Isodocosanoyl-CoA; LysoPA(a-13:0/0:0); NAD; NADH; PA(a-13:0/i-22:0); PG(16:0/16:0); PGP(a-13:0/i-22:0); Phosphate; Pyrophosphate; Water

## Reactions among these elements
1. Dihydroxyacetone phosphate + NADH => Glycerol 3-phosphate + NAD; catalyst: Glycerol-3-phosphate dehydrogenase [NAD(+)], cytoplasmic (GPD1)
2. Anteisotridecanoyl-CoA + Glycerol 3-phosphate => Coenzyme A + LysoPA(a-13:0/0:0); catalyst: Glycerol-3-phosphate acyltransferase (GPAM)
3. LysoPA(a-13:0/0:0) + Isodocosanoyl-CoA => PA(a-13:0/i-22:0) + Coenzyme A; catalyst: 1-Acyl-sn-glycerol-3-phosphate acyltransferase epsilon (AGPAT5)
4. Cytidine triphosphate + PA(a-13:0/i-22:0) => Pyrophosphate + CDP-DG(a-13:0/i-22:0); catalyst: Phosphatidate cytidylyltransferase 2 (CDS2)
5. CDP-DG(a-13:0/i-22:0) + Glycerol 3-phosphate => PGP(a-13:0/i-22:0) + Cytidine monophosphate; catalyst: CDP-diacylglycerol--glycerol-3-phosphate 3-phosphatidyltransferase, mitochondrial (PGS1)

## References
PMID 16678169, PMID 21173190, PMID 22409430, PMID 18238778, PMID 24549054, PMID 7772607, PMID 14702039, PMID 17974005